Fatty acid oxidation in Streptococcus agalactiae GB00654
Subsystem of AGORA2 Streptococcus agalactiae GB00654, a genome-scale metabolic model of Streptococcus agalactiae GB00654, version 2.01. It holds 11 reactions and 11 genes.

1. acetyl-CoA C-acyltransferase (butanoyl-CoA) (r), EC 2.3.1.16
   Acetyl-CoA + Butanoyl-CoA <=> 3-Oxohexanoyl-CoA + Coenzyme A  (cytosol)
   Genes: SAG0337_RS112235 or (WP_000796102.1 or SAG0337_RS112235)
   MetaNetX MNXR343

2. acetyl-CoA C-acyltransferase (hexanoyl-CoA) (r), EC 2.3.1.16
   Acetyl-CoA + Hexanoyl-CoA (n-C6:0CoA) <=> 3-Oxooctanoyl-CoA + Coenzyme A  (cytosol)
   Genes: SAG0337_RS112235
   MetaNetX MNXR344

3. acetyl-CoA C-acyltransferase (octanoyl-CoA) (r), EC 2.3.1.16
   Acetyl-CoA + Octanoyl-CoA (n-C8:0CoA) <=> 3-Oxodecanoyl-CoA + Coenzyme A  (cytosol)
   Genes: SAG0337_RS112235
   MetaNetX MNXR345

4. acetyl-CoA C-acyltransferase (decanoyl-CoA) (r), EC 2.3.1.16
   Acetyl-CoA + Decanoyl-CoA (n-C10:0CoA) <=> 3-Oxododecanoyl-CoA + Coenzyme A  (cytosol)
   Genes: SAG0337_RS112235
   MetaNetX MNXR346

5. acetyl-CoA C-acyltransferase (dodecanoyl-CoA) (r), EC 2.3.1.16
   Acetyl-CoA + Dodecanoyl-CoA (n-C12:0CoA) <=> 3-Oxotetradecanoyl-CoA + Coenzyme A  (cytosol)
   Genes: SAG0337_RS112235
   MetaNetX MNXR347

6. acetyl-CoA C-acyltransferase (tetradecanoyl-CoA) (r), EC 2.3.1.16
   Acetyl-CoA + Tetradecanoyl-CoA (n-C14:0CoA) <=> 3-oxopalmitoyl-CoA(4-) + Coenzyme A  (cytosol)
   Genes: SAG0337_RS112235
   MetaNetX MNXR348

7. Acetyl Coenzyme A Acp Transacylase, EC 2.3.1.38
   acyl carrier protein + Acetyl-CoA <=> Acetyl-ACP + Coenzyme A  (cytosol)
   Genes: SAG0337_RS115400 and (SAG0337_RS111060 or SAG0337_RS115375)
   MetaNetX MNXR35617

8. (3S)-3-Hydroxyacyl-CoA:NAD+ oxidoreductase
   (S)-3-Hydroxyacyl-CoA + Nicotinamide adenine dinucleotide <=> 3-Oxoacyl-CoA + proton + Nicotinamide adenine dinucleotide - reduced  (cytosol)
   Genes: SAG0337_RS117535

9. (S)-3-Hydroxybutanoyl-CoA:NADP+ oxidoreductase
   3-Hydroxybutanoyl-CoA + Nicotinamide adenine dinucleotide phosphate <=> Acetoacetyl-CoA + 2 proton + Nicotinamide adenine dinucleotide phosphate - reduced  (cytosol)
   Genes: SAG0337_RS117535 or WP_000153121.1

10. Malonyl Coenzyme A-Acp Transacylase, EC 2.3.1.85
   acyl carrier protein + Malonyl-CoA <=> Coenzyme A + Malonyl-[acyl-carrier protein]  (cytosol)
   Genes: SAG0337_RS115385 or WP_001044778.1
   MetaNetX MNXR35619

11. Palmitoyl-CoA:retinol O-acyltransferase
   O2 + Palmitoyl-CoA (n-C16:0CoA) + All-trans-Retinol => Retinyl Palmitate + Coenzyme A + Water  (cytosol)
   Genes: SAG0337_RS116260 or WP_032456148.1

Genes: SAG0337_RS112235, WP_000796102.1, SAG0337_RS115400, SAG0337_RS111060, SAG0337_RS115375, SAG0337_RS117535, WP_000153121.1, SAG0337_RS115385, WP_001044778.1, SAG0337_RS116260, WP_032456148.1